One subsystem of AGORA 1.03 Burkholderiales bacterium 1_1_47, a genome-scale metabolic model of Burkholderiales bacterium 1_1_47: 8 reactions and 6 genes.

1. S-adenosylhomocysteine nucleosidase reversible, EC 3.2.2.9
   S-Adenosyl-L-homocysteine + H2O <=> Adenine + S-Ribosyl-L-homocysteine  (cytosol)
   Genes: 469610.4.peg.1307

2. cystathionine b-lyase, EC 4.4.1.8
   L-cystathionine + H2O => L-homocysteine + Ammonium + pyruvate  (cytosol)
   Genes: 469610.4.peg.2372

3. Methionine Adenosyltransferase, EC 2.5.1.6
   ATP + H2O + L-methionine => S-Adenosyl-L-methionine + phosphate + Diphosphate  (cytosol)
   Genes: 469610.4.peg.168

4. Serine acetyltransferase (EC 2.3.1.30)
   Acetyl-CoA + L-serine => O-Acetyl-L-serine + CoA  (cytosol)
   Genes: 469610.4.peg.1750

5. cysteine synthase, EC 2.5.1.47, 2.5.1.65
   O-Acetyl-L-serine + Hydrogen sulfide => acetate + L-cysteine + H+  (cytosol)
   Genes: 469610.4.peg.1889

6. cysteine synthase (Thiosulfate)
   O-Acetyl-L-serine + Reduced thioredoxin + thiosulfate(2-) <=> acetate + L-cysteine + H+ + Sulfite + Oxidized thioredoxin  (cytosol)
   Genes: 469610.4.peg.1889

7. Cysteine Desulfhydrase, EC 4.4.1.1, 4.4.1.28, 4.4.1.8
   L-cysteine + H2O => Hydrogen sulfide + Ammonium + pyruvate  (cytosol)
   Genes: 469610.4.peg.2372

8. L-Serine Ammonia-Lyase Ec:4.3.1.17
   L-serine => Ammonium + pyruvate  (cytosol)
   Genes: 469610.4.peg.1771

Genes: 469610.4.peg.1307, 469610.4.peg.2372, 469610.4.peg.1889, 469610.4.peg.168, 469610.4.peg.1750, 469610.4.peg.1771

Subsystem: Methionine and cysteine metabolism